GCA_001314995.1 (dienerlab/2026_strain_course): pyrimidine ribonucleosides salvage III
Organism: an organism or community that the file does not name
3 reactions and 1 gene.

reaction | equation | compartment | EC | gene rule | PMID
Uridine ribohydrolase | H2O + Uridine <=> Uracil + D-Ribose | cytosol | 3.2.2.3 | CP012938_1_4723 | -
Uridine ribohydrolase | H2O + Uridine <=> Uracil + beta-D-Ribofuranose | cytosol | 3.2.2.3 | CP012938_1_4723 | -
Cytidine ribohydrolase | H2O + Cytidine <=> D-Ribose + Cytosine | cytosol | 3.2.2.3 | CP012938_1_4723 | -